AGORA2 Salmonella enterica subsp enterica serovar Enteritidis str 22510 1: Pentose and glucuronate interconversions
Organism: Salmonella enterica subsp enterica serovar Enteritidis str 22510 1
16 reactions and 19 genes.

- D-ribulose 5-phosphate(2-) <=> D-Arabinose 5-phosphate in the cytosol. arabinose-5-phosphate isomerase (EC 5.3.1.13), encoded by SEEE5101_RS40010.
- D-Altronate => 2-Dehydro-3-deoxy-D-gluconate + Water in the cytosol. altronate hydrolase (EC 4.2.1.7), encoded by SEEE5101_RS32065.
- 2-Dehydro-3-deoxy-D-gluconate + ATP => 2-Dehydro-3-deoxy-D-gluconate 6-phosphate + ADP + proton in the cytosol. 2-dehydro-3-deoxygluconokinase (EC 2.7.1.178, 2.7.1.45), encoded by SEEE5101_RS41365.
- L-arabinose <=> L-Ribulose in the cytosol. L-arabinose isomerase (EC 5.3.1.4), encoded by SEEE5101_RS33255.
- D-glucuronate <=> D-Fructuronate in the cytosol. glucuronate isomerase (D-glucuronate) (EC 5.3.1.12), encoded by SEEE5101_RS45460.
- D-Mannonate + Nicotinamide adenine dinucleotide <=> D-Fructuronate + proton + Nicotinamide adenine dinucleotide - reduced in the cytosol. Mannonate oxidoreductase (EC 1.1.1.57), encoded by SEEE5101_RS45200 or SEEE5101_RS45455 or SEEE5101_RS35880.
- D-Galacturonate <=> D-Tagaturonate in the cytosol. glucuronate isomerase (D-galacturonate) (EC 5.3.1.12), encoded by SEEE5101_RS45460.
- 3-keto-L-gulonate-6-phosphate + proton => Carbon dioxide + L-Xylulose 5-phosphate in the cytosol. 3-keto-L-gulonate 6-phosphate decarboxylase (EC 4.1.1.85), encoded by SEEE5101_RS38915.
- L-Ribulose 5-phosphate <=> L-Xylulose 5-phosphate in the cytosol. L-ribulose-5-phosphate 3-epimerase (EC 5.1.3.22, 5.-.-.-), encoded by 926037.3.2689_38.peg or 926037.3.3223_37.peg or 926037.3.3877_38.peg or 926037.3.4153_38.peg.
- proton + (R)-lactaldehyde + Nicotinamide adenine dinucleotide phosphate - reduced <=> (R)-propane-1,2-diol + Nicotinamide adenine dinucleotide phosphate in the cytosol. Lacaldehyde reductase (R-propane-1,2-diol forming), NADPH (EC 1.1.1.21), encoded by SEEE5101_RS28140.
- D-Mannonate => 2-Dehydro-3-deoxy-D-gluconate + Water in the cytosol. D-mannonate hydrolyase (EC 4.2.1.8), encoded by SEEE5101_RS45450.
- L-Ribulose 5-phosphate <=> D-xylulose 5-phosphate(2-) in the cytosol. L-ribulose-phosphate 4-epimerase (EC 5.1.3.4), encoded by SEEE5101_RS33250.
- ATP + L-xylulose <=> ADP + proton + L-Xylulose 1-phosphate in the cytosol. Rhamnulokinase (EC 2.7.1.5), encoded by SEEE5101_RS43490.
- aldehydo-D-xylose <=> D-xylulose in the cytosol. xylose isomerase (EC 5.3.1.5), encoded by SEEE5101_RS41105.
- 3-dehydro-L-gulonate + Nicotinamide adenine dinucleotide phosphate <=> (4R,5S)-4,5,6-trihydroxy-2,3-dioxohexanoate + proton + Nicotinamide adenine dinucleotide phosphate - reduced in the cytosol. 3-Dehydro-L-gulonate:NAD+ 2-oxidoreductase (EC 1.1.1.130), encoded by SEEE5101_RS41070.
- (4R,5S)-4,5,6-trihydroxy-2,3-dioxohexanoate + proton + Nicotinamide adenine dinucleotide - reduced => 3-dehydro-L-gulonate + Nicotinamide adenine dinucleotide in the cytosol. 2,3 dioxo-L-gulonate reductase (EC 1.1.1.-), encoded by SEEE5101_RS41070.